Anaplerotic Reactions in an organism or community that the file does not name
Subsystem of ModelinRefCondition_ade (SystemsBioinformatics/cbmpy), a genome-scale metabolic model of an organism or community that the file does not name. It holds 3 reactions.
The model file names no subsystems; reactions are grouped by the subsystem or pathway that their identifiers have in BiGG, VMH, KEGG or MetaCyc, so a group may be only a fragment of its pathway.

reaction | equation | compartment | EC | gene rule | PMID
PPC: phosphoenolpyruvate carboxylase | CO2 + H2O + Phosphoenolpyruvate → H+ + Phosphate + Oxaloacetate | cytosol | 4.1.1.31 | - | -
PPA: inorganic diphosphatase | H2O + Diphosphate → H+ + 2 Phosphate | cytosol | 3.6.1.1 | - | -
ME1: malic enzyme (NAD) | NADP+ + L-Malate → CO2 + NADPH + Pyruvate | cytosol | 1.1.1.38, 1.1.1.39 | - | -